One subsystem of Shen2019 (dwgoblue/SCOOTI), a genome-scale metabolic model of Homo sapiens: 11 reactions and 22 genes.

reaction | equation | compartment | EC | gene rule | PMID
histidase | L-Histidine => Ammonium + Urocanate | cytosol | - | HAL | -
urocanase | H2O + Urocanate => 4-Imidazolone-5-propanoate | cytosol | 4.2.1.49 | UROC1 | -
imidazolonepropionase | 4-Imidazolone-5-propanoate + H2O => N-Formimidoyl-L-glutamate + H+ | cytosol | 3.5.2, 3.5.2.7 | - | -
Glutamate formimidoyltransferase | N-Formimidoyl-L-glutamate + H+ + 5,6,7,8-Tetrahydrofolate => 5-Formiminotetrahydrofolate + L-Glutamate | cytosol | 2.1.2.5, 4.3.1.4 | FTCD or FTCD | -
histidine decarboxylase | H+ + L-Histidine => CO2 + Histamine | cytosol | 4.1.1.22, 4.1.1.28 | DDC or HDC | -
Histaminase | H2O + Histamine + O2 => Hydrogen peroxide + Imidazole-4-acetaldehyde + Ammonium | cytosol | 1.4.3.22, 1.4.3.6 | AOC1 or AOC2 or AOC2 | -
Imidazole acetaldeyde dehydrogenase | H2O + Imidazole-4-acetaldehyde + Nicotinamide adenine dinucleotide => 2 H+ + Imidazole-4-acetate + Nicotinamide adenine dinucleotide - reduced | cytosol | 1.2.1.3 | ALDH3A2 or ALDH1A1 or ALDH1A2 or ALDH1A2 or ALDH7A1 or ALDH1A2 or ALDH9A1 | -
S-Adenosyl-L-methionine:histamine N-tele-methyltransferase | S-Adenosyl-L-methionine + Histamine => S-Adenosyl-L-homocysteine + H+ + N-Methylhistamine | cytosol | 2.1.1.8 | HNMT | -
N-Methylhistamine:oxygen oxidoreductase (deaminating) | H2O + N-Methylhistamine + O2 => 3-Methylimidazole acetaldehyde + Hydrogen peroxide + Ammonium | cytosol | - | AOC1 or AOC2 or AOC3 or AOC2 | -
3-Methylimidazole acetaldehyde:NAD+ oxidoreductase | 3-Methylimidazole acetaldehyde + H2O + Nicotinamide adenine dinucleotide => 3-Methylimidazoleacetic acid + 2 H+ + Nicotinamide adenine dinucleotide - reduced | cytosol | - | ALDH3A1 or ALDH3B1 or MAOB or ALDH3B2 or ALDH1A3 | -
Imidazole acetaldeyde dehydrogenase (mito) | H2O + Imidazole-4-acetaldehyde + Nicotinamide adenine dinucleotide => 2 H+ + Imidazole-4-acetate + Nicotinamide adenine dinucleotide - reduced | mitochondrion | 1.2.1.3 | ALDH4A1 or ALDH2 or ALDH4A1 or ALDH1B1 | -

Subsystem: Histidine Metabolism